Generated by homology with MetaCyc database (JunGeng/Microbiota-D3): pentose phosphate pathway (non-oxidative branch)
Organism: Hoylesella buccalis ATCC 35310
4 reactions and 3 genes.

1. transketolase;D-fructose 6-phosphate:D-glyceraldehyde-3-phosphate glycolaldehydetransferase, EC 2.2.1.1
   D-erythrose 4-phosphate + D-xylulose 5-phosphate <=> beta-D-fructofuranose 6-phosphate + D-glyceraldehyde 3-phosphate  (system)
   Genes: WP_040562045.1

2. transketolase;sedoheptulose-7-phosphate:D-glyceraldehyde-3-phosphate glycoaldehyde transferase, EC 2.2.1.1
   Sedoheptulose7-phosphate + D-glyceraldehyde 3-phosphate <=> ribose-5-phosphate + D-xylulose 5-phosphate  (system)
   Genes: WP_040562045.1

3. ribose-5-phosphate isomerase;ribose-5-phosphate isomerase A;ribose 5-phosphate isomerase, EC 5.3.1.6
   ribose-5-phosphate <=> D-ribulose 5-phosphate  (system)
   Genes: WP_004347742.1

4. ribulose-phosphate 3-epimerase;ribulose phosphate 3-epimerase;pentose-5-phosphate 3-epimerase, EC 5.1.3.1
   D-ribulose 5-phosphate <=> D-xylulose 5-phosphate  (system)
   Genes: WP_004348612.1